# Cardiolipin Biosynthesis CL(8:0/22:0/23:0/24:0) (SMP0339665)

Organism: Mus musculus
Category: Metabolite Pathway / Metabolic

## Description
Cardiolipin (CL) is an important component of the inner mitochondrial membrane where it constitutes about 20% of the total lipid composition. It is essential for the optimal function of numerous enzymes that are involved in mitochondrial energy metabolism (Wikipedia). Cardiolipin biosynthesis occurs mainly in the mitochondria, but there also exists an alternative synthesis route for CDP-diacylglycerol that takes place in the endoplasmic reticulum. This second route may supplement this pathway. All membrane-localized enzymes are coloured dark green in the image. First, dihydroxyacetone phosphate (or glycerone phosphate) from glycolysis is used by the cytosolic enzyme glycerol-3-phosphate dehydrogenase [NAD(+)] to synthesize sn-glycerol 3-phosphate. Second, the mitochondrial outer membrane enzyme glycerol-3-phosphate acyltransferase esterifies an acyl-group to the sn-1 position of sn-glycerol 3-phosphate to form 1-acyl-sn-glycerol 3-phosphate (lysophosphatidic acid or LPA). Third, the enzyme 1-acyl-sn-glycerol-3-phosphate acyltransferase converts LPA into phosphatidic acid (PA or 1,2-diacyl-sn-glycerol 3-phosphate) by esterifying an acyl-group to the sn-2 position of the glycerol backbone. PA is then transferred to the inner mitochondrial membrane to continue cardiolipin synthesis. Fourth, magnesium-dependent phosphatidate cytidylyltransferase catalyzes the conversion of PA into CDP-diacylglycerol. Fifth, CDP-diacylglycerol--glycerol-3-phosphate 3-phosphatidyltransferase synthesizes phosphatidylglycerophosphate (PGP). Sixth, phosphatidylglycerophosphatase and protein-tyrosine phosphatase dephosphorylates PGP to form phosphatidylglycerol (PG). Last, cardiolipin synthase catalyzes the synthesis of cardiolipin by transferring a phosphatidyl group from a second CDP-diacylglycerol to PG. It requires a divalent metal cation cofactor.

## References
PMID 3027100, PMID 3755721, PMID 3015943, PMID 1721057, PMID 16682971, PMID 16141072